AGORA2 Campylobacter coli 1909: Sulfur metabolism
Organism: Campylobacter coli 1909
8 reactions and 8 genes.

reaction | equation | compartment | EC | gene rule | PMID
S-Alkyl-L-cysteine S-oxide alkyl-sulfenate-lyase | S-Alkyl-L-cysteine S-oxide ⇌ 2-aminoacrylic acid + Alkyl sulfenate | cytosol | - | CCO55_RS07875 or FOC43_RS00630 [WP_002783851.1] | -
thiol-containing-reductant:hydroperoxide oxidoreductase | 2 Aryl thiol + Hydroperoxide ⇌ H2O + alcohol + Oxidized thiol-containing reductant (R-S-S-R) | cytosol | - | WP_002816809.1 | -
2-mercaptoethanesulfonate,acetoacetate:NADP+ oxidoreductase | Acetoacetate + Coenzyme M + NADP+ ⇌ CO2 + NADPH + 2-(2-Oxopropylthio)ethanesulfonate | cytosol | - | trxB [WP_002785476.1] | -
Sulfoacetaldehyde acetyltransferase | phosphate + Sulfoacetaldehyde → Acetyl phosphate + H+ + Sulfite | cytosol | 2.3.3.15 | CCO55_RS02090 | -
AMP,sulfite:(FAD) oxidoreductase | AMP + FAD + 2 H+ + Sulfite ⇌ 5-adenylyl sulfate(2-) + FADH2 | cytosol | 1.8.99.2 | - | -
sulfite reductase (NADPH2) | 5 H+ + 3 NADPH + Sulfite → 3 H2O + Hydrogen sulfide + 3 NADP+ | cytosol | 1.8.1.2 | - | -
Thiosulfate thiol sulfurtransferase | 2 Reduced glutathione + thiosulfate(2-) ⇌ Oxidized glutathione + Hydrogen sulfide + Sulfite | cytosol | - | CCO55_RS06105 | -
Thioredoxin reductase (EC 1.8.1.9) | H+ + NADPH + Oxidized thioredoxin ⇌ NADP+ + Reduced thioredoxin | cytosol | 1.8.1.9 | CCO55_RS00580 or CCO55_RS01345 | -

Genes: CCO55_RS07875, FOC43_RS00630, WP_002816809.1, trxB, CCO55_RS02090, CCO55_RS00580, CCO55_RS01345, CCO55_RS06105